Microbial metabolism in diverse environments - Streptomyces fungicidicus (part 2 of 2)
KEGG pathway sfug01120
Organism: Streptomyces fungicidicus (Prokaryotes > Bacteria > Actinomycetota > Streptomyces)
The steps and any description are KEGG's general ones. This genome's genes are matched to them by orthology.
Only part of this genome's gene assignments is listed here.

Further reactions
- L-Glutamate <=> 2-Oxoglutarate. L-Glutamate + NAD+ + H2O <=> 2-Oxoglutarate + Ammonia + NADH + H+ (R00243, EC 1.4.1.2). Catalysed by glutamate dehydrogenase: CNQ36_13655.
- 2-Oxoglutarate <=> Succinyl-CoA. 2-Oxoglutarate + CoA + NAD+ <=> Succinyl-CoA + CO2 + NADH + H+ (R08549, EC 1.2.1.105). Catalysed by dihydrolipoyl dehydrogenase: lpdA; multifunctional 2-oxoglutarate metabolism enzyme: CNQ36_23935.
- L-Glutamate <=> 4-Aminobutanoate. L-Glutamate <=> 4-Aminobutanoate + CO2 (R00261, EC 4.1.1.15). Catalysed by glutamate decarboxylase: CNQ36_14870.
- 4-Aminobutanoate <=> Succinate semialdehyde. 4-Aminobutanoate + 2-Oxoglutarate <=> Succinate semialdehyde + L-Glutamate (R01648, EC 2.6.1.19). Catalysed by 4-aminobutyrate aminotransferase: CNQ36_27000; 4-aminobutyrate aminotransferase / (S)-3-amino-2-methylpropionate transaminase / 5-aminovalerate transaminase: gabT.
- L-Glutamate <=> L-Glutamyl-tRNA(Glu). tRNA(Glu) + L-Glutamate + ATP <=> L-Glutamyl-tRNA(Glu) + Diphosphate + AMP (R05578, EC 6.1.1.17). Catalysed by glutamyl-tRNA synthetase: CNQ36_27925.
- L-Glutamyl-tRNA(Glu) <=> (S)-4-Amino-5-oxopentanoate. L-Glutamyl-tRNA(Glu) + NADPH + H+ <=> (S)-4-Amino-5-oxopentanoate + tRNA(Glu) + NADP+ (R04109, EC 1.2.1.70). Catalysed by glutamyl-tRNA reductase: CNQ36_19815.
- (S)-4-Amino-5-oxopentanoate <=> 5-Aminolevulinate. 5-Aminolevulinate <=> (S)-4-Amino-5-oxopentanoate (R02272, EC 5.4.3.8). Catalysed by glutamate-1-semialdehyde 2,1-aminomutase: hemL (CNQ36_20070), CNQ36_29555.
- 5-Aminolevulinate <=> Porphobilinogen. 2 5-Aminolevulinate <=> Porphobilinogen + 2 H2O (R00036, EC 4.2.1.24). Catalysed by porphobilinogen synthase: CNQ36_19890.
- Porphobilinogen <=> Hydroxymethylbilane. 4 Porphobilinogen + H2O <=> Hydroxymethylbilane + 4 Ammonia (R00084, EC 2.5.1.61). Catalysed by hydroxymethylbilane synthase: CNQ36_19820, hemC (CNQ36_32290).
- Hydroxymethylbilane <=> Uroporphyrinogen III. Hydroxymethylbilane <=> Uroporphyrinogen III + H2O (R03165, EC 4.2.1.75). Catalysed by uroporphyrinogen-III synthase: CNQ36_13420; uroporphyrinogen III methyltransferase / synthase: CNQ36_19825.
- Uroporphyrinogen III <=> Precorrin 2. 2 S-Adenosyl-L-methionine + Uroporphyrinogen III <=> 2 S-Adenosyl-L-homocysteine + Precorrin 2 (R03194, EC 2.1.1.107). Catalysed by uroporphyrin-III C-methyltransferase / precorrin-2 dehydrogenase / sirohydrochlorin ferrochelatase: cobA (CNQ36_06440); uroporphyrinogen III methyltransferase / synthase: CNQ36_19825.
- Precorrin 2 <=> Sirohydrochlorin. Precorrin 2 + NAD+ <=> Sirohydrochlorin + NADH + H+ (R03947, EC 1.3.1.76). Catalysed by uroporphyrin-III C-methyltransferase / precorrin-2 dehydrogenase / sirohydrochlorin ferrochelatase: cobA.
- 3-Phospho-D-glycerate <=> 3-Phosphonooxypyruvate. 3-Phospho-D-glycerate + NAD+ <=> 3-Phosphonooxypyruvate + NADH + H+ (R01513, EC 1.1.1.95). Catalysed by D-3-phosphoglycerate dehydrogenase / 2-oxoglutarate reductase: CNQ36_27795.
- D-Fructose 6-phosphate <=> D-Erythrose 4-phosphate. D-Fructose 6-phosphate + Orthophosphate <=> Acetyl phosphate + D-Erythrose 4-phosphate + H2O (R00761, EC 4.1.2.22). Catalysed by xylulose-5-phosphate/fructose-6-phosphate phosphoketolase: CNQ36_33375.
- D-Fructose 6-phosphate <=> D-Fructose 1,6-bisphosphate. Diphosphate + D-Fructose 6-phosphate <=> Orthophosphate + D-Fructose 1,6-bisphosphate (R00764, EC 2.7.1.90). Catalysed by ATP-dependent phosphofructokinase / diphosphate-dependent phosphofructokinase: CNQ36_04715, CNQ36_24730.
- D-Ribose 5-phosphate <=> 5-Phospho-alpha-D-ribose 1-diphosphate. ATP + D-Ribose 5-phosphate <=> AMP + 5-Phospho-alpha-D-ribose 1-diphosphate (R01049, EC 2.7.6.1). Catalysed by ribose-phosphate pyrophosphokinase: CNQ36_14275.
- Hydrogen sulfide + O-Acetyl-L-serine <=> Acetate + L-Cysteine. O-Acetyl-L-serine + Hydrogen sulfide <=> L-Cysteine + Acetate (R00897, EC 2.5.1.47). Catalysed by cysteine synthase: CNQ36_04075.
- L-Serine <=> 5,10-Methylenetetrahydromethanopterin. L-Serine + 5,6,7,8-Tetrahydromethanopterin <=> 5,10-Methylenetetrahydromethanopterin + Glycine + H2O (R09099, EC 2.1.2.1). Catalysed by glycine hydroxymethyltransferase: CNQ36_21790, CNQ36_24430, CNQ36_25030.
- 2-Phospho-D-glycerate <=> 3-Phospho-D-glycerate (R01518, EC 5.4.2.11). Catalysed by 2,3-bisphosphoglycerate-dependent phosphoglycerate mutase: CNQ36_15795.
- alpha-D-Glucose 6-phosphate <=> beta-D-Fructose 6-phosphate (R02740, EC 5.3.1.9). Catalysed by glucose-6-phosphate isomerase: CNQ36_08480, CNQ36_30560.
- 2,5-Dihydroxybenzoate <=> Maleylpyruvate. 2,5-Dihydroxybenzoate + Oxygen <=> Maleylpyruvate (R02656, EC 1.13.11.4). Catalysed by gentisate 1,2-dioxygenase: CNQ36_01995.
- Maleylpyruvate <=> 3-Fumarylpyruvate (R03868, EC 5.2.1.4). Catalysed by maleylpyruvate isomerase: CNQ36_01985, CNQ36_08560.
- 3-Fumarylpyruvate <=> Fumarate + Pyruvate. 3-Fumarylpyruvate + H2O <=> Fumarate + Pyruvate (R01085, EC 3.7.1.5). Catalysed by acylpyruvate hydrolase: CNQ36_01990.
- 4-Hydroxybenzoate <=> Phenol. 4-Hydroxybenzoate <=> Phenol + CO2 (R01238, EC 4.1.1.61). Catalysed by flavin prenyltransferase: CNQ36_20160.
- 3,4-Dihydroxybenzoate <=> 3-Carboxy-cis,cis-muconate. 3,4-Dihydroxybenzoate + Oxygen <=> 3-Carboxy-cis,cis-muconate (R01631, EC 1.13.11.3). Catalysed by protocatechuate 3,4-dioxygenase, alpha subunit: pcaG (CNQ36_30735); protocatechuate 3,4-dioxygenase, beta subunit: pcaH (CNQ36_30740).
- Formate <=> CO2. Formate + NAD+ <=> H+ + CO2 + NADH (R00519, EC 1.17.1.9). Catalysed by formate dehydrogenase subunit gamma: CNQ36_07100.
- 3-Hydroxybenzoate <=> 2,5-Dihydroxybenzoate. 3-Hydroxybenzoate + Oxygen + NADH + H+ <=> 2,5-Dihydroxybenzoate + NAD+ + H2O (R02589, EC 1.14.13.24). Catalysed by 3-hydroxybenzoate 6-monooxygenase: CNQ36_01980.
- Formaldehyde <=> Formate. Formaldehyde + NAD+ + H2O <=> Formate + NADH + H+ (R00604, EC 1.2.1.46). Catalysed by glutathione-independent formaldehyde dehydrogenase: CNQ36_08755.
- S-(Hydroxymethyl)glutathione <=> S-Formylglutathione. S-(Hydroxymethyl)glutathione + NAD+ <=> S-Formylglutathione + NADH + H+ (R06983, EC 1.1.1.284). Catalysed by S-(hydroxymethyl)glutathione dehydrogenase / alcohol dehydrogenase: CNQ36_07210.
- D-Gluconic acid <=> 6-Phospho-D-gluconate. ATP + D-Gluconic acid <=> ADP + 6-Phospho-D-gluconate (R01737, EC 2.7.1.12). Catalysed by gluconokinase: CNQ36_07090.
- L-Aspartate 4-semialdehyde <=> (2S,4S)-4-Hydroxy-2,3,4,5-tetrahydrodipicolinate. L-Aspartate 4-semialdehyde + Pyruvate <=> (2S,4S)-4-Hydroxy-2,3,4,5-tetrahydrodipicolinate + H2O (R10147, EC 4.3.3.7). Catalysed by 4-hydroxy-tetrahydrodipicolinate synthase: CNQ36_08200, dapA (CNQ36_08300), CNQ36_27070, dapA (CNQ36_28655).
- L-2,4-Diaminobutanoate <=> 1,3-Diaminopropane. L-2,4-Diaminobutanoate <=> 1,3-Diaminopropane + CO2 (R07650, EC 4.1.1.86). Catalysed by L-2,4-diaminobutyrate decarboxylase: CNQ36_12655.
- Ectoine <=> 5-Hydroxyectoine. Ectoine + 2-Oxoglutarate + Oxygen <=> 5-Hydroxyectoine + Succinate + CO2 (R08050, EC 1.14.11.55). Catalysed by ectoine hydroxylase: thpD (CNQ36_08070).
- 3-Hydroxypimeloyl-CoA <=> 3-Oxopimeloyl-CoA. 3-Hydroxypimeloyl-CoA + NAD+ <=> 3-Oxopimeloyl-CoA + NADH + H+ (R05305, EC 1.1.1.35). Catalysed by 3-hydroxyacyl-CoA dehydrogenase / enoyl-CoA hydratase / 3-hydroxybutyryl-CoA epimerase: CNQ36_01145, CNQ36_30880.
- 3-Oxopimeloyl-CoA <=> Glutaryl-CoA. 3-Oxopimeloyl-CoA + CoA <=> Glutaryl-CoA + Acetyl-CoA (R05586, EC 2.3.1.16). Catalysed by acetyl-CoA acyltransferase: CNQ36_25505.
- Xanthine <=> Urate. Xanthine + NAD+ + H2O <=> Urate + NADH + H+ (R02103, EC 1.17.1.4). Catalysed by xanthine dehydrogenase YagR molybdenum-binding subunit: CNQ36_03055, CNQ36_32950; xanthine dehydrogenase YagS FAD-binding subunit: CNQ36_03060, CNQ36_32945; xanthine dehydrogenase YagT iron-sulfur-binding subunit: CNQ36_03065, CNQ36_32940.
- Urate <=> 5-Hydroxyisourate. Urate + Oxygen + H2O <=> 5-Hydroxyisourate + Hydrogen peroxide (R02106, EC 1.7.3.3). Catalysed by urate oxidase: pucL (CNQ36_26555).
- 5-Hydroxyisourate <=> 5-Hydroxy-2-oxo-4-ureido-2,5-dihydro-1H-imidazole-5-carboxylate. 5-Hydroxyisourate + H2O <=> 5-Hydroxy-2-oxo-4-ureido-2,5-dihydro-1H-imidazole-5-carboxylate (R06601, EC 3.5.2.17). Catalysed by 5-hydroxyisourate hydrolase: uraH (CNQ36_26550).
- 5-Hydroxy-2-oxo-4-ureido-2,5-dihydro-1H-imidazole-5-carboxylate <=> (S)-Allantoin. 5-Hydroxy-2-oxo-4-ureido-2,5-dihydro-1H-imidazole-5-carboxylate <=> (S)-Allantoin + CO2 (R06604, EC 4.1.1.97). Catalysed by 2-oxo-4-hydroxy-4-carboxy-5-ureidoimidazoline decarboxylase: CNQ36_21890, uraD (CNQ36_26545).
- (S)-Allantoin <=> Allantoate. (S)-Allantoin + H2O <=> Allantoate (R02425, EC 3.5.2.5). Catalysed by allantoinase: allB (CNQ36_26705).
- Allantoate <=> (S)-Ureidoglycolate + Urea. Allantoate + H2O <=> (S)-Ureidoglycolate + Urea (R02422, EC 3.5.3.4). Catalysed by allantoicase: alc (CNQ36_26710).
- Urea <=> HCO3- + Ammonia. Urea + 2 H2O <=> HCO3- + 2 Ammonia (R13420, EC 3.5.1.5). Catalysed by urease subunit alpha: CNQ36_04805; urease subunit beta: CNQ36_04810; urease subunit gamma: CNQ36_04815.
- Ammonia <=> L-Glutamine. ATP + L-Glutamate + Ammonia <=> ADP + Orthophosphate + L-Glutamine (R00253, EC 6.3.1.2). Catalysed by glutamine synthetase: CNQ36_06735, glnA (CNQ36_09810), CNQ36_09845, glnA (CNQ36_09975).
- 1,3,7-Trimethyluric acid <=> 3,6,8-Trimethylallantoin. 1,3,7-Trimethyluric acid + Oxygen + 2 H2O <=> 3,6,8-Trimethylallantoin + CO2 + Hydrogen peroxide (R07981, EC 1.7.3.3). Catalysed by urate oxidase: pucL.
- Acrylic acid <=> Propenoyl-CoA. Acetyl-CoA + Acrylic acid <=> Acetate + Propenoyl-CoA (R05509, EC 2.8.3.12). Catalysed by glutaconate CoA-transferase, subunit A: CNQ36_29525; glutaconate CoA-transferase, subunit B: CNQ36_29520.
- Acrylic acid <=> Acrylamide. Acrylic acid + Ammonia <=> Acrylamide + H2O (R05551, EC 3.5.1.4). Catalysed by amidase: CNQ36_18995, CNQ36_20600, CNQ36_23195.
- O-Succinyl-L-homoserine + Hydrogen sulfide <=> L-Homocysteine + Succinate (R01288, EC 2.5.1.48). Catalysed by cystathionine gamma-synthase: CNQ36_22310.
- 3-Oxoadipate <=> 3-Oxoadipyl-CoA. Succinyl-CoA + 3-Oxoadipate <=> Succinate + 3-Oxoadipyl-CoA (R02990, EC 2.8.3.6). Catalysed by 3-oxoadipate CoA-transferase, alpha subunit: CNQ36_01970; 3-oxoadipate CoA-transferase, beta subunit: CNQ36_01965.
- Anthranilate <=> Anthraniloyl-CoA. ATP + Anthranilate + CoA <=> AMP + Diphosphate + Anthraniloyl-CoA (R00982, EC 6.2.1.32). Catalysed by 2-aminobenzoate-CoA ligase: CNQ36_25195.
- Anthraniloyl-CoA <=> 2-Amino-5-oxocyclohex-1-enecarbonyl-CoA. Anthraniloyl-CoA + Oxygen + 2 NADH + 2 H+ <=> 2-Amino-5-oxocyclohex-1-enecarbonyl-CoA + H2O + 2 NAD+ (R03998, EC 1.14.13.40). Catalysed by anthraniloyl-CoA monooxygenase: CNQ36_25180.
- Anthraniloyl-CoA <=> 2-Amino-5-oxocyclohex-1-enecarbonyl-CoA. Anthraniloyl-CoA + Oxygen + 2 NADPH + 2 H+ <=> 2-Amino-5-oxocyclohex-1-enecarbonyl-CoA + H2O + 2 NADP+ (R03999, EC 1.14.13.40). Catalysed by anthraniloyl-CoA monooxygenase: CNQ36_25180.
- Thiosulfate <=> Sulfite. Thiosulfate + Cyanide ion <=> Sulfite + Thiocyanate (R01931, EC 2.8.1.1). Catalysed by thiosulfate/3-mercaptopyruvate sulfurtransferase: CNQ36_16070, CNQ36_29215.
- Parapyruvate <=> Pyruvate. Parapyruvate <=> 2 Pyruvate (R00008, EC 4.1.3.17). Catalysed by 4-hydroxy-4-methyl-2-oxoglutarate aldolase: CNQ36_03735.
- D-Glucose 1-phosphate <=> UDP-glucose. UTP + D-Glucose 1-phosphate <=> Diphosphate + UDP-glucose (R00289, EC 2.7.7.9). Catalysed by UTP--glucose-1-phosphate uridylyltransferase: galU (CNQ36_14570).
- UDP-glucose <=> UDP-glucuronate. UDP-glucose + H2O + 2 NAD+ <=> UDP-glucuronate + 2 NADH + 2 H+ (R00286, EC 1.1.1.22). Catalysed by UDPglucose 6-dehydrogenase: CNQ36_13945.
- 4-Carboxy-4-hydroxy-2-oxoadipate <=> Pyruvate + Oxaloacetate. 4-Carboxy-4-hydroxy-2-oxoadipate <=> Oxaloacetate + Pyruvate (R00350, EC 4.1.3.17). Catalysed by 4-hydroxy-4-methyl-2-oxoglutarate aldolase: CNQ36_03735.
- O-Phospho-L-serine <=> L-Serine. O-Phospho-L-serine + H2O <=> L-Serine + Orthophosphate (R00582, EC 3.1.3.3). Catalysed by phosphoserine phosphatase: serB (CNQ36_07725).
- (R)-Lactate <=> Pyruvate. (R)-Lactate + NAD+ <=> Pyruvate + NADH + H+ (R00704, EC 1.1.1.28). Catalysed by D-lactate dehydrogenase: CNQ36_09445.
- Ethanol <=> Acetaldehyde. Ethanol + NADP+ <=> Acetaldehyde + NADPH + H+ (R00746, EC 1.1.1.2). Catalysed by alcohol dehydrogenase (NADP+): CNQ36_22290.
- Ethanol <=> Acetaldehyde. Ethanol + NAD+ <=> Acetaldehyde + NADH + H+ (R00754, EC 1.1.1.1). Catalysed by S-(hydroxymethyl)glutathione dehydrogenase / alcohol dehydrogenase: CNQ36_07210; alcohol dehydrogenase, propanol-preferring: CNQ36_01275, CNQ36_14865.
- D-Fructose 1-phosphate <=> Glycerone phosphate. D-Fructose 1-phosphate <=> Glycerone phosphate + D-Glyceraldehyde (R02568, EC 4.1.2.13). Catalysed by fructose-bisphosphate aldolase, class II: CNQ36_03960, CNQ36_18625.
- alpha-D-Glucose <=> beta-D-Glucose (R01602, EC 5.1.3.3). Catalysed by aldose 1-epimerase: CNQ36_10905, CNQ36_10975, CNQ36_18615.
- beta-D-Glucose <=> beta-D-Glucose 6-phosphate. ATP + beta-D-Glucose <=> ADP + beta-D-Glucose 6-phosphate (R01600, EC 2.7.1.2). Catalysed by glucokinase: CNQ36_04225, CNQ36_09480, CNQ36_15625, CNQ36_26770, CNQ36_27075.
- beta-D-Glucose <=> beta-D-Glucose 6-phosphate. Polyphosphate + beta-D-Glucose <=> Polyphosphate + beta-D-Glucose 6-phosphate (R02187, EC 2.7.1.63). Catalysed by polyphosphate glucokinase: CNQ36_22980.
- alpha-D-Glucose <=> alpha-D-Glucose 6-phosphate. ATP + alpha-D-Glucose <=> ADP + alpha-D-Glucose 6-phosphate (R01786, EC 2.7.1.2). Catalysed by glucokinase: CNQ36_04225, CNQ36_09480, CNQ36_15625, CNQ36_26770, CNQ36_27075.
- alpha-D-Glucose <=> alpha-D-Glucose 6-phosphate. Polyphosphate + alpha-D-Glucose <=> Polyphosphate + alpha-D-Glucose 6-phosphate (R02189, EC 2.7.1.63). Catalysed by polyphosphate glucokinase: CNQ36_22980.
- D-Glucose 1-phosphate <=> alpha-D-Glucose 6-phosphate (R00959, EC 5.4.2.2). Catalysed by phosphoglucomutase: CNQ36_32660.
- Butanoyl-CoA <=> Crotonoyl-CoA. Butanoyl-CoA + FAD <=> FADH2 + Crotonoyl-CoA (R01175, EC 1.3.8.1). Catalysed by butyryl-CoA dehydrogenase: CNQ36_07195.
- Butanoyl-CoA <=> Crotonoyl-CoA. Butanoyl-CoA + NADP+ <=> Crotonoyl-CoA + NADPH + H+ (R09738, EC 1.3.1.86). Catalysed by crotonyl-CoA reductase: ccrA (CNQ36_27180).
- myo-Inositol <=> 2,4,6/3,5-Pentahydroxycyclohexanone. myo-Inositol + NAD+ <=> 2,4,6/3,5-Pentahydroxycyclohexanone + NADH + H+ (R01183, EC 1.1.1.18). Catalysed by myo-inositol 2-dehydrogenase / D-chiro-inositol 1-dehydrogenase: CNQ36_03770, CNQ36_03775, CNQ36_26745.
- 2,4,6/3,5-Pentahydroxycyclohexanone <=> 3D-3,5/4-Trihydroxycyclohexane-1,2-dione. 2,4,6/3,5-Pentahydroxycyclohexanone <=> 3D-3,5/4-Trihydroxycyclohexane-1,2-dione + H2O (R02782, EC 4.2.1.44). Catalysed by inosose dehydratase: CNQ36_03780.
- 3D-3,5/4-Trihydroxycyclohexane-1,2-dione <=> 5-Deoxy-D-glucuronate. 3D-3,5/4-Trihydroxycyclohexane-1,2-dione + H2O <=> 5-Deoxy-D-glucuronate (R08603, EC 3.7.1.22). Catalysed by 3D-(3,5/4)-trihydroxycyclohexane-1,2-dione acylhydrolase (decyclizing): iolD (CNQ36_03815).
- 5-Deoxy-D-glucuronate <=> 2-Deoxy-5-keto-D-gluconic acid (R08503, EC 5.3.1.30). Catalysed by 5-deoxy-glucuronate isomerase: iolB (CNQ36_03810).
- 2-Deoxy-5-keto-D-gluconic acid <=> 2-Deoxy-5-keto-D-gluconic acid 6-phosphate. 2-Deoxy-5-keto-D-gluconic acid + ATP <=> 2-Deoxy-5-keto-D-gluconic acid 6-phosphate + ADP (R05661, EC 2.7.1.92). Catalysed by 5-dehydro-2-deoxygluconokinase: iolC (CNQ36_03800).
- Benzoyl phosphate <=> Benzoate. Benzoyl phosphate + H2O <=> Benzoate + Orthophosphate (R01421, EC 3.6.1.7). Catalysed by acylphosphatase: CNQ36_28100.
- Cholesterol <=> Cholest-4-en-3-one. Cholesterol + Oxygen <=> Cholest-4-en-3-one + Hydrogen peroxide (R01459, EC 1.1.3.6). Catalysed by cholesterol oxidase: CNQ36_21550.
- Pyridoxine <=> Pyridoxal. Pyridoxine + NADP+ <=> Pyridoxal + NADPH + H+ (R01708, EC 1.1.1.65). Catalysed by pyridoxine 4-dehydrogenase: CNQ36_00400.
- Pyridoxamine <=> Pyridoxal. Pyridoxamine + H2O + Oxygen <=> Pyridoxal + Ammonia + Hydrogen peroxide (R01710, EC 1.4.3.5). Catalysed by pyridoxamine 5'-phosphate oxidase: CNQ36_15075, pdxH (CNQ36_15205).
- Pyridoxine <=> Pyridoxal. Pyridoxine + Oxygen <=> Pyridoxal + Hydrogen peroxide (R01711, EC 1.4.3.5). Catalysed by pyridoxamine 5'-phosphate oxidase: CNQ36_15075, pdxH.
- L-Homoserine <=> O-Phospho-L-homoserine. ATP + L-Homoserine <=> ADP + O-Phospho-L-homoserine (R01771, EC 2.7.1.39). Catalysed by homoserine kinase: CNQ36_24390.
- O-Phospho-L-homoserine <=> L-Threonine. O-Phospho-L-homoserine + H2O <=> L-Threonine + Orthophosphate (R01466, EC 4.2.3.1). Catalysed by threonine synthase: CNQ36_15590, CNQ36_24385.
- L-Threonine <=> Glycine. L-Threonine <=> Glycine + Acetaldehyde (R00751, EC 4.1.2.48). Catalysed by threonine aldolase: CNQ36_04285.
- L-Homoserine <=> L-Aspartate 4-semialdehyde. L-Homoserine + NAD+ <=> L-Aspartate 4-semialdehyde + NADH + H+ (R01773, EC 1.1.1.3). Catalysed by homoserine dehydrogenase: CNQ36_24380.
- L-Homoserine <=> L-Aspartate 4-semialdehyde. L-Homoserine + NADP+ <=> L-Aspartate 4-semialdehyde + NADPH + H+ (R01775, EC 1.1.1.3). Catalysed by homoserine dehydrogenase: CNQ36_24380.
- Pectin <=> Pectate. Pectin + n H2O <=> n Methanol + Pectate (R02362, EC 3.1.1.11). Catalysed by pectinesterase: CNQ36_08150, CNQ36_16120.
- Pectate <=> 4-(4-Deoxy-alpha-D-gluc-4-enuronosyl)-D-galacturonate. Pectate <=> 4-(4-Deoxy-alpha-D-gluc-4-enuronosyl)-D-galacturonate + Pectate (R02361, EC 4.2.2.2). Catalysed by pectate lyase: CNQ36_16120, CNQ36_08155, CNQ36_09970; pectate lyase: CNQ36_04375, CNQ36_08135.
- L-Rhamnose <=> L-Rhamnulose (R02437, EC 5.3.1.14). Catalysed by L-rhamnose isomerase / sugar isomerase: rhaI (CNQ36_02910).
- L-Rhamnulose <=> L-Rhamnulose 1-phosphate. ATP + L-Rhamnulose <=> ADP + L-Rhamnulose 1-phosphate (R03014, EC 2.7.1.5). Catalysed by rhamnulokinase: CNQ36_02920.
- N-Succinyl-LL-2,6-diaminoheptanedioate <=> LL-2,6-Diaminoheptanedioate. N-Succinyl-LL-2,6-diaminoheptanedioate + H2O <=> Succinate + LL-2,6-Diaminoheptanedioate (R02734, EC 3.5.1.18). Catalysed by succinyl-diaminopimelate desuccinylase: CNQ36_23255.
- LL-2,6-Diaminoheptanedioate <=> meso-2,6-Diaminoheptanedioate (R02735, EC 5.1.1.7). Catalysed by diaminopimelate epimerase: dapF (CNQ36_06335), CNQ36_28920.
- meso-2,6-Diaminoheptanedioate <=> L-Lysine. meso-2,6-Diaminoheptanedioate <=> L-Lysine + CO2 (R00451, EC 4.1.1.20). Catalysed by diaminopimelate decarboxylase: CNQ36_14040, lysA (CNQ36_24375).
- L-Fuculose 1-phosphate <=> (S)-Lactaldehyde + Glycerone phosphate. L-Fuculose 1-phosphate <=> Glycerone phosphate + (S)-Lactaldehyde (R02262, EC 4.1.2.17). Catalysed by L-fuculose-phosphate aldolase: CNQ36_07940.
- D-Fructose <=> D-Fructose 1-phosphate. Protein N(pi)-phospho-L-histidine + D-Fructose <=> Protein histidine + D-Fructose 1-phosphate (R03232, EC 2.7.1.202). Catalysed by fructose PTS system EIIBC or EIIC component: CNQ36_14635.
- 2-Carboxy-2,5-dihydro-5-oxofuran-2-acetate <=> 3-Carboxy-cis,cis-muconate (R03307, EC 5.5.1.2). Catalysed by 3-carboxy-cis,cis-muconate cycloisomerase: pcaB (CNQ36_30730).
- 2-Carboxy-2,5-dihydro-5-oxofuran-2-acetate <=> 2-Oxo-2,3-dihydrofuran-5-acetate. 2-Carboxy-2,5-dihydro-5-oxofuran-2-acetate <=> 2-Oxo-2,3-dihydrofuran-5-acetate + CO2 (R03470, EC 4.1.1.44). Catalysed by 3-oxoadipate enol-lactonase / 4-carboxymuconolactone decarboxylase: pcaC, CNQ36_30725.
- D-Allose 6-phosphate <=> D-Allulose 6-phosphate (R09030, EC 5.3.1.6). Catalysed by ribose 5-phosphate isomerase B: CNQ36_04775, CNQ36_11975, CNQ36_25900.
- 3-Hydroxy-3-(4-methylpent-3-en-1-yl)glutaryl-CoA <=> 7-Methyl-3-oxo-6-octenoyl-CoA. 3-Hydroxy-3-(4-methylpent-3-en-1-yl)glutaryl-CoA <=> 7-Methyl-3-oxo-6-octenoyl-CoA + Acetate (R08090, EC 4.1.3.4). Catalysed by hydroxymethylglutaryl-CoA lyase: CNQ36_12615.
- 7-Methyl-3-oxo-6-octenoyl-CoA <=> 5-Methylhex-4-enoyl-CoA + Acetyl-CoA. 7-Methyl-3-oxo-6-octenoyl-CoA + CoA <=> 5-Methylhex-4-enoyl-CoA + Acetyl-CoA (R08091, EC 2.3.1.16). Catalysed by acetyl-CoA acyltransferase: CNQ36_25505.
- (2E)-5-Methylhexa-2,4-dienoyl-CoA <=> 3-Hydroxy-5-methylhex-4-enoyl-CoA. (2E)-5-Methylhexa-2,4-dienoyl-CoA + H2O <=> 3-Hydroxy-5-methylhex-4-enoyl-CoA (R08093, EC 4.2.1.17). Catalysed by enoyl-CoA hydratase: CNQ36_24895; 3-hydroxyacyl-CoA dehydrogenase / enoyl-CoA hydratase / 3-hydroxybutyryl-CoA epimerase: CNQ36_01145, CNQ36_30880.
- 3-Hydroxy-5-methylhex-4-enoyl-CoA <=> 5-Methyl-3-oxo-4-hexenoyl-CoA. 3-Hydroxy-5-methylhex-4-enoyl-CoA + NAD+ <=> 5-Methyl-3-oxo-4-hexenoyl-CoA + NADH + H+ (R08094, EC 1.1.1.35). Catalysed by 3-hydroxyacyl-CoA dehydrogenase / enoyl-CoA hydratase / 3-hydroxybutyryl-CoA epimerase: CNQ36_01145, CNQ36_30880.
- 5-Methyl-3-oxo-4-hexenoyl-CoA <=> 3-Methylcrotonyl-CoA. 5-Methyl-3-oxo-4-hexenoyl-CoA + CoA <=> 3-Methylcrotonyl-CoA + Acetyl-CoA (R08095, EC 2.3.1.16). Catalysed by acetyl-CoA acyltransferase: CNQ36_25505.
- O-Phospho-L-serine <=> 3-Phosphonooxypyruvate. O-Phospho-L-serine + 2-Oxoglutarate <=> 3-Phosphonooxypyruvate + L-Glutamate (R04173, EC 2.6.1.52). Catalysed by phosphoserine aminotransferase: CNQ36_15305.
- 2,3,4,5-Tetrahydrodipicolinate <=> (2S,4S)-4-Hydroxy-2,3,4,5-tetrahydrodipicolinate. 2,3,4,5-Tetrahydrodipicolinate + NAD+ + H2O <=> (2S,4S)-4-Hydroxy-2,3,4,5-tetrahydrodipicolinate + NADH + H+ (R04198, EC 1.17.1.8). Catalysed by 4-hydroxy-tetrahydrodipicolinate reductase: CNQ36_28635.
- 2,3,4,5-Tetrahydrodipicolinate <=> (2S,4S)-4-Hydroxy-2,3,4,5-tetrahydrodipicolinate. 2,3,4,5-Tetrahydrodipicolinate + NADP+ + H2O <=> (2S,4S)-4-Hydroxy-2,3,4,5-tetrahydrodipicolinate + NADPH + H+ (R04199, EC 1.17.1.8). Catalysed by 4-hydroxy-tetrahydrodipicolinate reductase: CNQ36_28635.
- Protoanemonin <=> cis-Acetylacrylate. Protoanemonin + H2O <=> cis-Acetylacrylate (R05510, EC 3.1.1.45). Catalysed by carboxymethylenebutenolidase: CNQ36_32345.
- 2-Pyrone-4,6-dicarboxylate <=> (1E)-4-Oxobut-1-ene-1,2,4-tricarboxylate. 2-Pyrone-4,6-dicarboxylate + H2O <=> (1E)-4-Oxobut-1-ene-1,2,4-tricarboxylate (R04277, EC 3.1.1.57). Catalysed by 2-pyrone-4,6-dicarboxylate lactonase: CNQ36_19910.
- 2,3,4,5-Tetrahydrodipicolinate <=> N-Succinyl-2-L-amino-6-oxoheptanedioate. Succinyl-CoA + 2,3,4,5-Tetrahydrodipicolinate + H2O <=> CoA + N-Succinyl-2-L-amino-6-oxoheptanedioate (R04365, EC 2.3.1.117). Catalysed by 2,3,4,5-tetrahydropyridine-2,6-dicarboxylate N-succinyltransferase: dapD (CNQ36_08315).
- N-Succinyl-LL-2,6-diaminoheptanedioate <=> N-Succinyl-2-L-amino-6-oxoheptanedioate. N-Succinyl-LL-2,6-diaminoheptanedioate + 2-Oxoglutarate <=> N-Succinyl-2-L-amino-6-oxoheptanedioate + L-Glutamate (R04475, EC 2.6.1.17). Catalysed by acetylornithine/N-succinyldiaminopimelate aminotransferase: CNQ36_06565; N-succinyldiaminopimelate aminotransferase: CNQ36_18590.
- 4-Carboxy-4-hydroxy-2-oxoadipate <=> (1E,3E)-4-Hydroxybuta-1,3-diene-1,2,4-tricarboxylate. 4-Carboxy-4-hydroxy-2-oxoadipate <=> (1E)-4-Oxobut-1-ene-1,2,4-tricarboxylate + H2O (R04478, EC 4.2.1.83). Catalysed by 4-oxalmesaconate hydratase: CNQ36_19915.
- (1E,3E)-4-Hydroxybuta-1,3-diene-1,2,4-tricarboxylate <=> (1E)-4-Oxobut-1-ene-1,2,4-tricarboxylate. (1E)-4-Oxobut-1-ene-1,2,4-tricarboxylate <=> (1E,3E)-4-Hydroxybuta-1,3-diene-1,2,4-tricarboxylate (R07839, EC 5.3.2.8). Catalysed by 4-oxalomesaconate tautomerase: CNQ36_03730.
- cis-4-Carboxymethylenebut-2-en-4-olide <=> 2-Maleylacetate. cis-4-Carboxymethylenebut-2-en-4-olide + H2O <=> 2-Maleylacetate (R03893, EC 3.1.1.45). Catalysed by carboxymethylenebutenolidase: CNQ36_32345.
- Chloroacetaldehyde <=> Chloroacetic acid. Chloroacetaldehyde + NAD+ + H2O <=> Chloroacetic acid + NADH + H+ (R05286, EC 1.2.1.3). Catalysed by aldehyde dehydrogenase (NAD+): CNQ36_07215, CNQ36_19360, CNQ36_22155.
- Chloroacetic acid <=> Glycolate. Chloroacetic acid + H2O <=> Glycolate + Hydrochloric acid (R05287, EC 3.8.1.3). Catalysed by haloacetate dehalogenase: CNQ36_33465.
- trans-3-Chloro-2-propene-1-ol <=> trans-3-Chloroallyl aldehyde. trans-3-Chloro-2-propene-1-ol + NAD+ <=> trans-3-Chloroallyl aldehyde + NADH + H+ (R05233, EC 1.1.1.1). Catalysed by S-(hydroxymethyl)glutathione dehydrogenase / alcohol dehydrogenase: CNQ36_07210; alcohol dehydrogenase, propanol-preferring: CNQ36_01275, CNQ36_14865.
- trans-3-Chloroallyl aldehyde <=> trans-3-Chloroacrylic acid. trans-3-Chloroallyl aldehyde + H2O <=> trans-3-Chloroacrylic acid + 2 H+ (R05237, EC 1.2.1.3). Catalysed by aldehyde dehydrogenase (NAD+): CNQ36_07215, CNQ36_19360, CNQ36_22155.
- cis-3-Chloro-2-propene-1-ol <=> cis-3-Chloroallyl aldehyde. cis-3-Chloro-2-propene-1-ol + NAD+ <=> cis-3-Chloroallyl aldehyde + NADH + H+ (R05234, EC 1.1.1.1). Catalysed by S-(hydroxymethyl)glutathione dehydrogenase / alcohol dehydrogenase: CNQ36_07210; alcohol dehydrogenase, propanol-preferring: CNQ36_01275, CNQ36_14865.
- cis-3-Chloroallyl aldehyde <=> cis-3-Chloroacrylic acid. cis-3-Chloroallyl aldehyde + H2O <=> cis-3-Chloroacrylic acid + 2 H+ (R05238, EC 1.2.1.3). Catalysed by aldehyde dehydrogenase (NAD+): CNQ36_07215, CNQ36_19360, CNQ36_22155.
- Benzoylacetyl-CoA <=> Benzoyl-CoA. Benzoylacetyl-CoA + CoA <=> Benzoyl-CoA + Acetyl-CoA (R05506, EC 2.3.1.16). Catalysed by acetyl-CoA acyltransferase: CNQ36_25505.
- 3-(3-Hydroxyphenyl)propanoic acid <=> 3-(2,3-Dihydroxyphenyl)propanoate. 3-(3-Hydroxyphenyl)propanoic acid + Oxygen + NADH + H+ <=> 3-(2,3-Dihydroxyphenyl)propanoate + H2O + NAD+ (R06786, EC 1.14.13.127). Catalysed by 3-(3-hydroxy-phenyl)propionate hydroxylase: CNQ36_28840.
- Phenylpropanoate <=> cis-3-(Carboxy-ethyl)-3,5-cyclo-hexadiene-1,2-diol. Phenylpropanoate + Oxygen + NADH + H+ <=> cis-3-(Carboxy-ethyl)-3,5-cyclo-hexadiene-1,2-diol + NAD+ (R06782, EC 1.14.12.19). Catalysed by 3-phenylpropionate/trans-cinnamate dioxygenase ferredoxin reductase component: CNQ36_01940, CNQ36_09385, CNQ36_11235; 3-phenylpropionate/trans-cinnamate dioxygenase ferredoxin component: CNQ36_08345.
- cis-2-Chloro-4-carboxymethylenebut-2-en-1,4-olide <=> 2-Chloromaleylacetate. cis-2-Chloro-4-carboxymethylenebut-2-en-1,4-olide + H2O <=> 2-Chloromaleylacetate (R05511, EC 3.1.1.45). Catalysed by carboxymethylenebutenolidase: CNQ36_32345.
- trans-4-Carboxymethylenebut-2-en-4-olide <=> 2-Maleylacetate. trans-4-Carboxymethylenebut-2-en-4-olide + H2O <=> 2-Maleylacetate (R06838, EC 3.1.1.45). Catalysed by carboxymethylenebutenolidase: CNQ36_32345.
- 2,5-Dichloro-carboxymethylenebut-2-en-4-olide <=> 2,5-Dichloro-4-oxohex-2-enedioate. 2,5-Dichloro-carboxymethylenebut-2-en-4-olide + H2O <=> 2,5-Dichloro-4-oxohex-2-enedioate (R06835, EC 3.1.1.45). Catalysed by carboxymethylenebutenolidase: CNQ36_32345.
- 1-Hydroxymethylnaphthalene <=> 1-Naphthaldehyde. 1-Hydroxymethylnaphthalene + NAD+ <=> 1-Naphthaldehyde + NADH + H+ (R06917, EC 1.1.1.1). Catalysed by S-(hydroxymethyl)glutathione dehydrogenase / alcohol dehydrogenase: CNQ36_07210; alcohol dehydrogenase, propanol-preferring: CNQ36_01275, CNQ36_14865.
- (2-Naphthyl)methanol <=> 2-Naphthaldehyde. (2-Naphthyl)methanol + NAD+ <=> 2-Naphthaldehyde + NADH + H+ (R06927, EC 1.1.1.1). Catalysed by S-(hydroxymethyl)glutathione dehydrogenase / alcohol dehydrogenase: CNQ36_07210; alcohol dehydrogenase, propanol-preferring: CNQ36_01275, CNQ36_14865.
- 2-Phenylacetamide <=> Phenylacetic acid. 2-Phenylacetamide + H2O <=> Phenylacetic acid + Ammonia (R02540, EC 3.5.1.4). Catalysed by amidase: CNQ36_18995, CNQ36_20600, CNQ36_23195.
- Benzamide <=> Benzoate. Benzamide + H2O <=> Benzoate + Ammonia (R05590, EC 3.5.1.4). Catalysed by amidase: CNQ36_18995, CNQ36_20600, CNQ36_23195.
- 2,4-Diamino-6-nitrotoluene <=> 2,4-Diamino-6-hydroxylaminotoluene (R08034, EC 1.12.99.6). Catalysed by hydrogenase small subunit: CNQ36_32905.
- 5-Fluoromuconolactone <=> 2-Maleylacetate. 5-Fluoromuconolactone + H2O <=> 2-Maleylacetate + Hydrofluoric acid (R08120, EC 3.1.1.45). Catalysed by carboxymethylenebutenolidase: CNQ36_32345.
- 4-Fluoromuconolactone <=> 2-Maleylacetate. 4-Fluoromuconolactone + H2O <=> 2-Maleylacetate + Hydrofluoric acid (R08121, EC 3.1.1.45). Catalysed by carboxymethylenebutenolidase: CNQ36_32345.
- L-Fucose <=> L-Fucono-1,5-lactone. L-Fucose + NAD+ <=> L-Fucono-1,5-lactone + NADH + H+ (R08926, EC 1.1.1.122). Catalysed by D-threo-aldose 1-dehydrogenase: CNQ36_03435.
- L-Fucono-1,5-lactone <=> L-Fuconate. L-Fucono-1,5-lactone + H2O <=> L-Fuconate (R10689, EC 3.1.1.120). Catalysed by L-fucono-1,5-lactonase: CNQ36_03445.
- L-Fuconate <=> 2-Dehydro-3-deoxy-L-fuconate. L-Fuconate <=> 2-Dehydro-3-deoxy-L-fuconate + H2O (R03688, EC 4.2.1.68). Catalysed by L-fuconate dehydratase: CNQ36_03425.
- 2,3,5-Trichlorodienelactone <=> 2,3,5-Trichloromaleylacetate. 2,3,5-Trichlorodienelactone + H2O <=> 2,3,5-Trichloromaleylacetate (R09136, EC 3.1.1.45). Catalysed by carboxymethylenebutenolidase: CNQ36_32345.
- 3-Chloro-2-methyldienelactone <=> 3-Chloro-2-methylmaleylacetate. 3-Chloro-2-methyldienelactone + H2O <=> 3-Chloro-2-methylmaleylacetate (R09220, EC 3.1.1.45). Catalysed by carboxymethylenebutenolidase: CNQ36_32345.
- 2-Chloro-5-methyl-cis-dienelactone <=> 2-Chloro-5-methylmaleylacetate. 2-Chloro-5-methyl-cis-dienelactone + H2O <=> 2-Chloro-5-methylmaleylacetate (R09222, EC 3.1.1.45). Catalysed by carboxymethylenebutenolidase: CNQ36_32345.
- 1D-chiro-Inositol <=> 1-Keto-D-chiro-inositol. 1D-chiro-Inositol + NAD+ <=> 1-Keto-D-chiro-inositol + NADH + H+ (R09951, EC 1.1.1.369). Catalysed by myo-inositol 2-dehydrogenase / D-chiro-inositol 1-dehydrogenase: CNQ36_03770, CNQ36_03775, CNQ36_26745.
- Methanesulfonic acid <=> Sulfite. Methanesulfonic acid + Reduced FMN + Oxygen <=> FMN + Sulfite + H2O + Formaldehyde (R10206, EC 1.14.14.34, 1.14.14.5). Catalysed by FMN reductase: CNQ36_19995.
- 3,24-Dioxocholest-4-en-26-oyl-CoA <=> 3-Oxochol-4-en-24-oyl-CoA. 3,24-Dioxocholest-4-en-26-oyl-CoA + CoA <=> 3-Oxochol-4-en-24-oyl-CoA + Propanoyl-CoA (R13467, EC 2.3.1.16). Catalysed by acetyl-CoA acyltransferase: CNQ36_25505.
- 3,22-Dioxochol-4-en-24-oyl-CoA <=> 3-Oxopregnene-20-carboxyl-CoA. 3,22-Dioxochol-4-en-24-oyl-CoA + CoA <=> 3-Oxopregnene-20-carboxyl-CoA + Acetyl-CoA (R13471, EC 2.3.1.16). Catalysed by acetyl-CoA acyltransferase: CNQ36_25505.
- (2E)-3-[(3aS,4S,5R,7aS)-5-Hydroxy-7a-methyl-1-oxooctahydro-1H-inden-4-yl]prop-2-enoyl-CoA <=> 3-[(3aS,4S,5R,7aS)-5-Hydroxy-7a-methyl-1-oxooctahydro-1H-inden-4-yl]-3-hydroxypropanoyl-CoA. (2E)-3-[(3aS,4S,5R,7aS)-5-Hydroxy-7a-methyl-1-oxooctahydro-1H-inden-4-yl]prop-2-enoyl-CoA + H2O <=> 3-[(3aS,4S,5R,7aS)-5-Hydroxy-7a-methyl-1-oxooctahydro-1H-inden-4-yl]-3-hydroxypropanoyl-CoA (R13477, EC 4.2.1.-). Catalysed by enoyl-CoA hydratase: CNQ36_07180.
- 3-[(3aS,4S,5R,7aS)-5-Hydroxy-7a-methyl-1-oxooctahydro-1H-inden-4-yl]-3-oxopropanoyl-CoA <=> (3aS,4S,5R,7aS)-5-Hydroxy-7a-methyl-1-oxooctahydro-1H-indene-4-carboxyl-CoA + Acetyl-CoA. 3-[(3aS,4S,5R,7aS)-5-Hydroxy-7a-methyl-1-oxooctahydro-1H-inden-4-yl]-3-oxopropanoyl-CoA + CoA <=> (3aS,4S,5R,7aS)-5-Hydroxy-7a-methyl-1-oxooctahydro-1H-indene-4-carboxyl-CoA + Acetyl-CoA (R13479, EC 2.3.1.16). Catalysed by acetyl-CoA acyltransferase: CNQ36_25505.
- 9-Carboxy-6-methyl-3,7-dioxononanoyl-CoA <=> 7-Carboxy-4-methyl-5-oxoheptanoyl-CoA. 9-Carboxy-6-methyl-3,7-dioxononanoyl-CoA + CoA <=> 7-Carboxy-4-methyl-5-oxoheptanoyl-CoA + Acetyl-CoA (R13483, EC 2.3.1.16). Catalysed by acetyl-CoA acyltransferase: CNQ36_25505.

Other genes on the map
- CNQ36_00835: alpha-methylacyl-CoA racemase [K01796; EC 5.1.99.4]
- CNQ36_01165: alpha-methylacyl-CoA racemase [K01796; EC 5.1.99.4]
- CNQ36_30870: alpha-methylacyl-CoA racemase [K01796; EC 5.1.99.4]
- CNQ36_10535: 3-oxochol-4,22-dien-24-oyl-CoA hydratase (S-form) [K28218; EC 4.2.1.-]

Modules complete in this genome
- Ectoine biosynthesis, aspartate => ectoine (M00033)
- Pentose phosphate pathway (Pentose phosphate cycle) (M00004)
- Pentose phosphate pathway, oxidative phase, glucose-6P => ribulose-5P (M00006)
- Pentose phosphate pathway, non-oxidative phase, fructose-6P => ribose-5P (M00007)
- Assimilatory sulfate reduction, sulfate => H2S (M00176)
- Dissimilatory nitrate reduction, nitrate => ammonia (M00530)
- Phosphate acetyltransferase-acetate kinase pathway, acetyl-CoA => acetate (M00579)
- CAM (Crassulacean acid metabolism), dark (M00168)

Related pathways
- Glycolysis / Gluconeogenesis; Citrate cycle (TCA cycle); Pentose phosphate pathway; Fructose and mannose metabolism; Ascorbate and aldarate metabolism; Purine metabolism; Glycine, serine and threonine metabolism; Lysine biosynthesis; Lysine degradation; Tyrosine metabolism; Phenylalanine metabolism; Chlorocyclohexane and chlorobenzene degradation; Benzoate degradation; Fluorobenzoate degradation; Phosphonate and phosphinate metabolism; Inositol phosphate metabolism; Pyruvate metabolism; Xylene degradation; Toluene degradation; Chloroalkane and chloroalkene degradation; Naphthalene degradation; Aminobenzoate degradation; Glyoxylate and dicarboxylate metabolism; Styrene degradation; Methane metabolism; Carbon fixation by Calvin cycle; Other carbon fixation pathways; Vitamin B6 metabolism; Nicotinate and nicotinamide metabolism; Pinene, camphor and geraniol degradation; Nitrogen metabolism; Sulfur metabolism; Caprolactam degradation
